Klebsiella pneumoniae subsp. pneumoniae MGH 78578 (cnapy-org/metabolic-pathway-maps): Cofactor and Prosthetic Group Biosynthesis
Organism: Klebsiella pneumoniae subsp. pneumoniae MGH 78578
151 reactions and 139 genes.

- Apoprotein + CoA => Acyl carrier protein + H+ + Adenosine 3',5'-bisphosphate in the cytosol. Acyl-carrier protein synthase (EC 2.7.8.7), encoded by acpS.
- Chorismate + L-Glutamine => 4-amino-4-deoxychorismate + L-Glutamate in the cytosol. 4-amino-4-deoxychorismate synthase (EC 2.6.1.85), encoded by pabB and pabA.
- 4-amino-4-deoxychorismate => 4-Aminobenzoate + H+ + Pyruvate in the cytosol. 4-aminobenzoate synthase (EC 4.1.3.38), encoded by pabC.
- 4-Aminobenzoate + 6-hydroxymethyl-dihydropterin pyrophosphate => Dihydropteroate + Diphosphate in the cytosol. Dihydropteroate synthase (EC 2.5.1.15), encoded by folP.
- ATP + Dihydropteroate + L-Glutamate => ADP + 7,8-Dihydrofolate + H+ + Phosphate in the cytosol. Dihydrofolate synthase (EC 6.3.2.12, 6.3.2.17), encoded by folC.
- 7,8-Dihydrofolate + H+ + NADPH <=> NADP+ + 5,6,7,8-Tetrahydrofolate in the cytosol. Dihydrofolate reductase (EC 1.5.1.3), encoded by folA or ydgB.
- Glyceraldehyde 3-phosphate + H+ + Pyruvate => CO2 + 1-deoxy-D-xylulose 5-phosphate in the cytosol. 1-deoxy-D-xylulose 5-phosphate synthase (EC 2.2.1.7), encoded by dxs.
- 1-deoxy-D-xylulose 5-phosphate + H+ + NADPH => 2-C-methyl-D-erythritol 4-phosphate + NADP+ in the cytosol. 1-deoxy-D-xylulose reductoisomerase (EC 1.1.1.267), encoded by ispC.
- 2-C-methyl-D-erythritol 4-phosphate + CTP + H+ => 4-(cytidine 5'-diphospho)-2-C-methyl-D-erythritol + Diphosphate in the cytosol. 2-C-methyl-D-erythritol 4-phosphate cytidylyltransferase (EC 2.7.7.60), encoded by ispD.
- 4-(cytidine 5'-diphospho)-2-C-methyl-D-erythritol + ATP => 2-phospho-4-(cytidine 5'-diphospho)-2-C-methyl-D-erythritol + ADP + H+ in the cytosol. 4-(cytidine 5'-diphospho)-2-C-methyl-D-erythritol kinase (EC 2.7.1.148), encoded by ispE.
- 2-phospho-4-(cytidine 5'-diphospho)-2-C-methyl-D-erythritol => 2-C-methyl-D-erythritol 2,4-cyclodiphosphate + CMP in the cytosol. 2-C-methyl-D-erythritol 2,4-cyclodiphosphate synthase (EC 4.6.1.12), encoded by ispF.
- 2-C-methyl-D-erythritol 2,4-cyclodiphosphate + NADH => 1-hydroxy-2-methyl-2-(E)-butenyl 4-diphosphate + H2O + NAD+ in the cytosol. 2C-methyl-D-erythritol 2,4 cyclodiphosphate dehydratase, encoded by ispG.
- 1-hydroxy-2-methyl-2-(E)-butenyl 4-diphosphate + H+ + NADH => Dimethylallyl diphosphate + H2O + NAD+ in the cytosol. 1-hydroxy-2-methyl-2-(E)-butenyl 4-diphosphate reductase (dmpp) (EC 1.17.1.2), encoded by ispH.
- Dimethylallyl diphosphate + Isopentenyl diphosphate => Geranyl diphosphate + Diphosphate in the cytosol. Dimethylallyltranstransferase (EC 2.5.1.1), encoded by ispA.
- Geranyl diphosphate + Isopentenyl diphosphate => Farnesyl diphosphate + Diphosphate in the cytosol. Geranyltranstransferase (EC 2.5.1.10), encoded by ispA.
- Farnesyl diphosphate + H2O + Protoheme => Heme O + Diphosphate in the cytosol. Heme O synthase (EC 2.5.1.-), encoded by cyoE.
- Farnesyl diphosphate + 5 Isopentenyl diphosphate => All-trans-Octaprenyl diphosphate + 5 Diphosphate in the cytosol. Octaprenyl pyrophosphate synthase (EC 2.5.1.90), encoded by ispB.
- 1,4-Dihydroxy-2-naphthoate + H+ + All-trans-Octaprenyl diphosphate => 2-Demethylmenaquinol 8 + CO2 + Diphosphate in the cytosol. 1,4-dihydroxy-2-naphthoate octaprenyltransferase (EC 2.5.1.74), encoded by menA.
- 2-Demethylmenaquinol 8 + S-Adenosyl-L-methionine => S-Adenosyl-L-homocysteine + H+ + Menaquinol 8 in the cytosol. S-adenosylmethione:2-demthylmenaquinole methyltransferase (menaquinone 8) (EC 2.1.1.163), encoded by ubiE.
- 4-Hydroxybenzoate + All-trans-Octaprenyl diphosphate => 3-Octaprenyl-4-hydroxybenzoate + Diphosphate in the cytosol. Hydroxybenzoate octaprenyltransferase (EC 2.5.1.39), encoded by ubiA.
- 3-Octaprenyl-4-hydroxybenzoate + H+ => 2-Octaprenylphenol + CO2 in the cytosol. Octaprenyl-hydroxybenzoate decarboxylase (EC 4.1.1.98), encoded by ubiX or ubiD.
- 2-Octaprenylphenol + 0.5 O2 => 2-Octaprenyl-6-hydroxyphenol in the cytosol. 2-Octaprenylphenol hydroxylase, encoded by ubiB.
- 2-Octaprenyl-6-hydroxyphenol + S-Adenosyl-L-methionine => 2-Octaprenyl-6-methoxyphenol + S-Adenosyl-L-homocysteine + H+ in the cytosol. 2-octaprenyl-6-hydroxyphenol methylase (EC 2.1.1.222), encoded by ubiG.
- 2-Octaprenyl-6-methoxyphenol + 0.5 O2 => 2-Octaprenyl-6-methoxy-1,4-benzoquinol in the cytosol. 2-octaprenyl-6-methoxyphenol hydroxylase, encoded by ubiH.
- 2-Octaprenyl-6-methoxy-1,4-benzoquinol + S-Adenosyl-L-methionine => 2-Octaprenyl-3-methyl-6-methoxy- 1,4-benzoquinol + S-Adenosyl-L-homocysteine + H+ in the cytosol. 2-Octaprenyl-6-methoxy-benzoquinol methylase (EC 2.1.1.201), encoded by ubiE.
- 2-Octaprenyl-3-methyl-6-methoxy- 1,4-benzoquinol + 0.5 O2 => 2-Octaprenyl-3-methyl-5-hydroxy-6-methoxy-1,4-benzoquinol in the cytosol. 2-Octaprenyl-3-methyl-6-methoxy-1,4-benzoquinol hydroxylase, encoded by ubiF.
- 2-Octaprenyl-3-methyl-5-hydroxy-6-methoxy-1,4-benzoquinol + S-Adenosyl-L-methionine => S-Adenosyl-L-homocysteine + H+ + Ubiquinol-8 in the cytosol. 3-Dimethylubiquinonol 3-methyltransferase (EC 2.1.1.64), encoded by ubiG.
- Farnesyl diphosphate + 8 Isopentenyl diphosphate => 8 Diphosphate + Undecaprenyl diphosphate in the cytosol. Undecaprenyl diphosphate synthase (EC 2.5.1, 2.5.1.31, 2.5.1.), encoded by uppS.
- Isopentenyl diphosphate <=> Dimethylallyl diphosphate in the cytosol. Isopentenyl-diphosphate D-isomerase (EC 5.3.3.2), encoded by idi.
- 1-hydroxy-2-methyl-2-(E)-butenyl 4-diphosphate + H+ + NADH => H2O + Isopentenyl diphosphate + NAD+ in the cytosol. 1-hydroxy-2-methyl-2-(E)-butenyl 4-diphosphate reductase (ipdp) (EC 1.17.1.2), encoded by ispH.
- 1-deoxy-D-xylulose 5-phosphate + NAD+ + O-Phospho-4-hydroxy-L-threonine => CO2 + 2 H2O + H+ + NADH + Pyridoxine 5'-phosphate + Phosphate in the cytosol. Pyridoxine 5'-phosphate synthase, encoded by (pdxJ and pdxA) or KPN_01121.
- O2 + Pyridoxine 5'-phosphate => Hydrogen peroxide + Pyridoxal 5'-phosphate in the cytosol. Pyridoxine 5'-phosphate oxidase (EC 1.4.3.5), encoded by pdxH.
- D-Alanine + Pyridoxal 5'-phosphate => Pyridoxamine 5'-phosphate + Pyruvate in the cytosol. D-alanine transaminase, encoded by ltaE and glyA.
- H2O + Pyridoxamine 5'-phosphate => Phosphate + Pyridoxamine in the cytosol. Hypothetical enyme (EC 3.1.3.74), no gene assigned.
- ATP + Pyridoxamine => ADP + H+ + Pyridoxamine 5'-phosphate in the cytosol. Pyridoxamine kinase (EC 2.7.1.35), encoded by pdxK.
- H2O + O2 + Pyridoxamine 5'-phosphate => Hydrogen peroxide + Ammonium + Pyridoxal 5'-phosphate in the cytosol. Pyridoxamine 5'-phosphate oxidase (EC 1.4.3.5), encoded by pdxH.
- L-Alanine + Pyridoxal 5'-phosphate => Pyridoxamine 5'-phosphate + Pyruvate in the cytosol. Alanine transaminase, encoded by ltaE and glyA.
- H2O + Pyridoxal 5'-phosphate => Phosphate + Pyridoxal in the cytosol. Pyridoxal 5-phosphate phosphatase (EC 3.1.3.74), no gene assigned.
- ATP + Pyridoxal => ADP + H+ + Pyridoxal 5'-phosphate in the cytosol. Pyridoxal kinase (EC 2.7.1.35), encoded by pdxK or pdxY.
- H2O + Pyridoxine 5'-phosphate => Phosphate + Pyridoxine in the cytosol. Pyridoxine 5-phosphate phosphatase (EC 3.1.3.74), no gene assigned.
- ATP + Pyridoxine => ADP + H+ + Pyridoxine 5'-phosphate in the cytosol. Pyridoxine kinase (EC 2.7.1.35), encoded by pdxK.
- ATP + L-Cysteine + 1-deoxy-D-xylulose 5-phosphate + L-Tyrosine => 4-Hydroxy-benzyl alcohol + 4-Methyl-5-(2-phosphoethyl)-thiazole + L-Alanine + AMP + CO2 + H2O + H+ + Diphosphate in the cytosol. Thiazole phosphate synthesis, encoded by thiL or (thiF and thiS and thiI and iscS and thiH and thiG).
- 2-Methyl-4-amino-5-hydroxymethylpyrimidine diphosphate + 4-Methyl-5-(2-phosphoethyl)-thiazole + H+ => Diphosphate + Thiamin monophosphate in the cytosol. Thiamine-phosphate diphosphorylase (EC 2.5.1.3), encoded by thiE.
- ATP + Thiamin monophosphate => ADP + Thiamine diphosphate in the cytosol. Thiamine-phosphate kinase (EC 2.7.4.16), encoded by thiL or thiI.
- 2-Oxoglutarate + H+ + Thiamine diphosphate => CO2 + Succinate semialdehyde-thiamin diphosphate anion in the cytosol. 2-oxoglutarate decarboxylase (EC 4.1.1.71), encoded by menD.
- Isochorismate + Succinate semialdehyde-thiamin diphosphate anion => 2-Succinyl-6-hydroxy-2,4-cyclohexadiene-1-carboxylate + Pyruvate + Thiamine diphosphate in the cytosol. 2-succinyl-6-hydroxy-2,4-cyclohexadiene 1-carboxylate synthase, encoded by menD.
- 2-Succinyl-6-hydroxy-2,4-cyclohexadiene-1-carboxylate => H2O + O-Succinylbenzoate in the cytosol. O-succinylbenzoate-CoA synthase (EC 4.2.1.113), encoded by menC.
- ATP + CoA + O-Succinylbenzoate => AMP + Diphosphate + O-Succinylbenzoyl-CoA in the cytosol. O-succinylbenzoate-CoA ligase (EC 6.2.1.26), encoded by menE.
- O-Succinylbenzoyl-CoA => CoA + 1,4-Dihydroxy-2-naphthoate in the cytosol. Naphthoate synthase (EC 4.1.3.36), encoded by menB.
- H2O + Thiamine diphosphate => H+ + Phosphate + Thiamin monophosphate in the cytosol. Thiamin pyrophosphatase (EC 3.6.1, 3.6.1.-, 3.6.1.15), encoded by ymfB.
- L-Alanine + H+ + Pimeloyl-CoA <=> 8-Amino-7-oxononanoate + CO2 + CoA in the cytosol. 8-amino-7-oxononanoate synthase (EC 2.3.1.47), encoded by bioF.
- 8-Amino-7-oxononanoate + S-Adenosyl-L-methionine <=> S-Adenosyl-4-methylthio-2-oxobutanoate + 7,8-Diaminononanoate in the cytosol. Adenosylmethionine-8-amino-7-oxononanoate transaminase (EC 2.6.1.62), encoded by bioA.
- ATP + CO2 + 7,8-Diaminononanoate => ADP + Dethiobiotin + 3 H+ + Phosphate in the cytosol. Dethiobiotin synthase (EC 6.3.3.3), encoded by bioD.
- S-Adenosyl-L-methionine + Dethiobiotin + Sulfur => Biotin + 5'-Deoxyadenosine + H+ + L-Methionine in the cytosol. Biotin synthase (EC 2.8.1.6), encoded by bioB.
- 5'-Deoxyadenosine + H2O => 5'-deoxyribose + Adenine in the cytosol. 5'-deoxyadenosine nuclosidase, encoded by pfs.
- ATP + L-Cysteine + L-Glutamate => ADP + Gamma-L-Glutamyl-L-cysteine + H+ + Phosphate in the cytosol. Gamma-glutamylcysteine synthetase (EC 6.3.2.2), encoded by gshA.
- ATP + Gamma-L-Glutamyl-L-cysteine + Glycine => ADP + Reduced glutathione + H+ + Phosphate in the cytosol. Glutathione synthetase (EC 6.3.2.3), encoded by gshB.
- Oxidized glutathione + H+ + NADPH <=> 2 Reduced glutathione + NADP+ in the cytosol. Glutathione oxidoreductase (EC 1.8.1.7), encoded by gor.
- ATP + L-Glutamate + TRNA (Glu) => AMP + L-Glutamyl-tRNA(Glu) + Diphosphate in the cytosol. Glutamyl-tRNA synthetase (EC 6.1.1, 6.1.1.17, 6.1.1.24), encoded by gltX.
- L-Glutamyl-tRNA(Glu) + H+ + NADPH => L-Glutamate 1-semialdehyde + NADP+ + TRNA (Glu) in the cytosol. Glutamyl-tRNA reductase (EC 1.2.1.70), encoded by hemA.
- L-Glutamate 1-semialdehyde <=> 5-Amino-4-oxopentanoate in the cytosol. Glutamate-1-semialdehyde aminotransferase (EC 5.4.3.8), encoded by hemL.
- 2 5-Amino-4-oxopentanoate => 2 H2O + H+ + Porphobilinogen in the cytosol. Porphobilinogen synthase (EC 4.2.1.24), encoded by hemB.
- H2O + 4 Porphobilinogen => Hydroxymethylbilane + 4 Ammonium in the cytosol. Hydroxymethylbilane synthase (EC 2.5.1.61, 4.3.1.8), encoded by hemC.
- Hydroxymethylbilane => H2O + Uroporphyrinogen III in the cytosol. Uroporphyrinogen-III synthase (EC 4.2.1.75), encoded by hemD.
- 2 S-Adenosyl-L-methionine + Uroporphyrinogen III => 2 S-Adenosyl-L-homocysteine + Dihydrosirohydrochlorin + H+ in the cytosol. Uroporphyrinogen methyltransferase (EC 2.1.1.107), encoded by hemX or cysG.
- Dihydrosirohydrochlorin + NAD+ => H+ + NADH + Sirohydrochlorin in the cytosol. Sirohydrochlorin dehydrogenase (NAD) (EC 1.3.1.76), encoded by cysG.
- Fe2+ + Sirohydrochlorin => 3 H+ + Siroheme in the cytosol. Sirohydrochlorin ferrochelatase (EC 4.99.1.4), encoded by cysG.
- 4 H+ + Uroporphyrinogen III => 4 CO2 + Coproporphyrinogen III in the cytosol. Uroporphyrinogen decarboxylase (uroporphyrinogen III) (EC 4.1.1.37), encoded by hemE.
- Coproporphyrinogen III + 2 H+ + O2 => 2 CO2 + 2 H2O + Protoporphyrinogen IX in the cytosol. Coproporphyrinogen oxidase (O2 required) (EC 1.3.3.3), encoded by hemF.
- 1.5 O2 + Protoporphyrinogen IX => 3 H2O + Protoporphyrin in the cytosol. Protoporphyrinogen oxidase (aerobic) (EC 1.3.3.4), encoded by hemG.
- 3 Fumarate + Protoporphyrinogen IX => Protoporphyrin + 3 Succinate in the cytosol. Protoporphyrinogen oxidase (anaerobic) (EC 1.3.3.4), encoded by hemG.
- 2 S-Adenosyl-L-methionine + Coproporphyrinogen III => 2 CO2 + 2 5'-Deoxyadenosine + 2 L-Methionine + Protoporphyrinogen IX in the cytosol. Oxygen Independent coproporphyrinogen-III oxidase (EC 1.3.98.3, 1.3.99.22), encoded by hemN or yggW.
- L-Glutamate + 2-Oxo-3-hydroxy-4-phosphobutanoate <=> 2-Oxoglutarate + O-Phospho-4-hydroxy-L-threonine in the cytosol. O-Phospho-4-hydroxy-L-threonine:2-oxoglutarate aminotransferase (EC 2.6.1.52), encoded by serC.
- H2O + O-Phospho-4-hydroxy-L-threonine => 4-Hydroxy-L-threonine + Phosphate in the cytosol. 4-Hydroxy-L-threonine synthase (EC 4.2.3, 4.2.3.1), encoded by thrC.
- 5-amino-1-(5-phospho-D-ribosyl)imidazole + H2O + NAD+ => 4-Amino-2-methyl-5-phosphomethylpyrimidine + 2 Formate + 3 H+ + NADH in the cytosol. 4-amino-2-methyl-5-phosphomethylpyrimidine synthetase, encoded by thiC.
- 4-Amino-2-methyl-5-phosphomethylpyrimidine + ATP => 2-Methyl-4-amino-5-hydroxymethylpyrimidine diphosphate + ADP in the cytosol. Phosphomethylpyrimidine kinase (EC 2.7.4.7), encoded by thiD.
- 2-Methyl-4-amino-5-hydroxymethylpyrimidine diphosphate + H2O => 4-Amino-2-methyl-5-phosphomethylpyrimidine + H+ + Phosphate in the cytosol. 2-Methyl-4-amino-5-hydroxymethylpyrimidine diphosphatase, encoded by cof or ymfB.
- L-Aspartate + H+ => Beta-Alanine + CO2 in the cytosol. Aspartate 1-decarboxylase (EC 4.1.1.11, 4.1.1.15), encoded by panD.
- Beta-Alanine + ATP + (R)-Pantoate => AMP + H+ + (R)-Pantothenate + Diphosphate in the cytosol. Pantothenate synthase (EC 6.3.2.1), encoded by panC.
- ATP + (R)-Pantothenate => D-4'-Phosphopantothenate + ADP + H+ in the cytosol. Pantothenate kinase (EC 2.7.1.33), encoded by coaA.
- D-4'-Phosphopantothenate + CTP + L-Cysteine => N-((R)-4-Phosphopantothenoyl)-L-cysteine + CMP + H+ + Diphosphate in the cytosol. Phosphopantothenate-cysteine ligase (EC 6.3.2.5), encoded by dfp.
- N-((R)-4-Phosphopantothenoyl)-L-cysteine + H+ => CO2 + Pantetheine 4'-phosphate in the cytosol. Phosphopantothenoylcysteine decarboxylase (EC 4.1.1.36), encoded by dfp.
- ATP + H+ + Pantetheine 4'-phosphate => Dephospho-CoA + Diphosphate in the cytosol. Pantetheine-phosphate adenylyltransferase (EC 2.7.7.3), encoded by coaD.
- ATP + Dephospho-CoA => ADP + CoA + H+ in the cytosol. Dephospho-CoA kinase (EC 2.7.1.24), encoded by coaE.
- ATP + Dephospho-CoA => 2'-(5''-triphosphoribosyl)-3'-dephospho-CoA + Adenine in the cytosol. Triphosphoribosyl-dephospho-CoA synthase (EC 2.4.2.52), encoded by citG2.
- L-Aspartate + Ubiquinone-8 => H+ + Iminoaspartate + Ubiquinol-8 in the cytosol. L-aspartate oxidase, encoded by nadB.
- Dihydroxyacetone phosphate + Iminoaspartate => 2 H2O + Phosphate + Quinolinate in the cytosol. Quinolinate synthase (EC 2.5.1.72), encoded by nadA.
- 2 H+ + 5-Phospho-alpha-D-ribose 1-diphosphate + Quinolinate => CO2 + Nicotinate D-ribonucleotide + Diphosphate in the cytosol. Nicotinate-nucleotide diphosphorylase (carboxylating) (EC 2.4.2.19), encoded by nadC.
- 5,6-Dimethylbenzimidazole + Nicotinate D-ribonucleotide => N1-(5-Phospho-alpha-D-ribosyl)-5,6-dimethylbenzimidazole + H+ + Nicotinate in the cytosol. Nicotinate-nucleotide dimethylbenzimidazole phosphoribosyltransferase (EC 2.4.2.21), encoded by cobT or cobT.
- N1-(5-Phospho-alpha-D-ribosyl)-5,6-dimethylbenzimidazole + H2O => Phosphate + N1-(alpha-D-ribosyl)-5,6-dimethylbenzimidazole in the cytosol. Alpha-ribazole 5-phosphate phosphatase (EC 3.1.3.73), encoded by phpB.
- Adenosine-GDP-cobinamide + N1-(alpha-D-ribosyl)-5,6-dimethylbenzimidazole => Adenosylcobalamin + GMP + H+ in the cytosol. Adenosylcobalamin 5'-phosphate synthase (EC 2.7.8.26), encoded by cobS.
- ATP + Cob(I)alamin + H+ <=> Adenosylcobalamin + Inorganic triphosphate in the cytosol. Cob(I)alamin adenosyltransferase (EC 2.5.1.17), encoded by btuR.
- ATP + Cobinamide + H+ <=> Adenosyl cobinamide + Inorganic triphosphate in the cytosol. Cobinamide adenyltransferase (EC 2.5.1.17), encoded by btuR.
- Adenosyl cobinamide + ATP => Adenosyl cobinamide phosphate + ADP + H+ in the cytosol. Adenosyl cobinamide kinase (EC 2.7.1.156), encoded by cobU.
- Adenosyl cobinamide phosphate + GTP + H+ => Adenosine-GDP-cobinamide + Diphosphate in the cytosol. Adenosyl cobinamide phosphate guanyltransferase (EC 2.7.7.62), encoded by cobU.
- ATP + H2O + Nicotinate + 5-Phospho-alpha-D-ribose 1-diphosphate => ADP + Nicotinate D-ribonucleotide + Phosphate + Diphosphate in the cytosol. Nicotinic acid mononucleotide pyrophosphorylase (EC 6.3.4.21), encoded by pncB.
- L-Aspartate + Menaquinone 8 => H+ + Iminoaspartate + Menaquinol 8 in the cytosol. L-aspartate oxidase, encoded by nadB.
- L-Aspartate + Fumarate => H+ + Iminoaspartate + Succinate in the cytosol. L-aspartate oxidase (EC 1.5.99), encoded by nadB.
- L-Aspartate + O2 => Hydrogen peroxide + H+ + Iminoaspartate in the cytosol. L-aspartate oxidase (EC 1.4.3.16), encoded by nadB.
- D-biotin d-sulfoxide + H+ + NADH => Biotin + H2O + NAD+ in the cytosol. Biotin sulfoxide reductase, encoded by bisC.
- D-biotin d-sulfoxide + H+ + NADPH => Biotin + H2O + NADP+ in the cytosol. Biotin sulfoxide reductase (EC 1.-.-.-), encoded by bisC.
- Chorismate => 4-Hydroxybenzoate + Pyruvate in the cytosol. Chorismate pyruvate lyase (EC 4.1.3.40), encoded by ubiC.
- D-Ribulose 5-phosphate => 3,4-dihydroxy-2-butanone 4-phosphate + Formate + H+ in the cytosol. 3,4-Dihydroxy-2-butanone-4-phosphate synthase (EC 4.1.99.12), encoded by ribB.
- 4-(1-D-Ribitylamino)-5-aminouracil + 3,4-dihydroxy-2-butanone 4-phosphate => 6,7-Dimethyl-8-(1-D-ribityl)lumazine + 2 H2O + Phosphate in the cytosol. Riboflavin synthase (EC 2.5.1.78, 2.5.1.9), encoded by ribC.
- 2 6,7-Dimethyl-8-(1-D-ribityl)lumazine => 4-(1-D-Ribitylamino)-5-aminouracil + Riboflavin in the cytosol. Riboflavin synthase (EC 2.5.1.9), encoded by ribH.
- H+ + NADPH + Riboflavin => NADP+ + Reduced riboflavin in the cytosol. Flavin reductase (EC 1.5.1.30, 1.5.1.41), encoded by fre or (cysJ and cysI).
- H+ + NADH + Riboflavin => NAD+ + Reduced riboflavin in the cytosol. Flavin reductase (NAD) (EC 1.5.1.36, 1.5.1.41), encoded by fre.
- ATP + Riboflavin => ADP + FMN + H+ in the cytosol. Riboflavin kinase (EC 2.7.1.26), encoded by ribF.
- ATP + FMN + H+ => FAD + Diphosphate in the cytosol. FMN adenylyltransferase (EC 2.7.7.2), encoded by ribF.
- FMN + H+ + NADH => Reduced FMN + NAD+ in the cytosol. FMN reductase (EC 1.5.1.-, 1.5.1.36, 1.5.1.39), encoded by fre or ssuE.
- FMN + H+ + NADPH => Reduced FMN + NADP+ in the cytosol. FMN reductase (EC 1.5.1.-, 1.5.1.38, 1.5.1.39), encoded by ssuE or (cysJ and cysI) or fre.
- 2,3-dihydroxybenzoylserine + H2O => 2,3-Dihydroxybenzoate + L-Serine in the cytosol. 2,3-dihydroxybenzoylserine hydrolase, no gene assigned.
- 2,3-Dihydro-2,3-dihydroxybenzoate + NAD+ <=> 2,3-Dihydroxybenzoate + H+ + NADH in the cytosol. 2,3-dihydro-2,3-dihydroxybenzoate dehydrogenase (EC 1.3.1.28), encoded by entA.
- 2,3-Dihydroxybenzoate + ATP + H+ => (2,3-Dihydroxybenzoyl)adenylate + Diphosphate in the cytosol. 2,3-dihydroxybenzoate adenylate synthase (EC 2.7.7.58), encoded by entE.
- 3 (2,3-Dihydroxybenzoyl)adenylate + 3 L-seryl-AMP => 6 AMP + Enterochelin + 9 H+ in the cytosol. Enterochelin synthase, encoded by entD.
- ATP + H+ + L-Serine <=> Diphosphate + L-seryl-AMP in the cytosol. (L-seryl)adenylate synthase, encoded by entF.
- Dihydroneopterin => 6-hydroxymethyl dihydropterin + Glycolaldehyde in the cytosol. Dihydroneopterin aldolase reversible (EC 4.1.2.25), encoded by ygiG.
- 6-hydroxymethyl dihydropterin + ATP => 6-hydroxymethyl-dihydropterin pyrophosphate + AMP + H+ in the cytosol. 6-hydroxymethyl-dihydropterin pyrophosphokinase (EC 2.7.6.3), encoded by folK.
- ATP + 1-deoxy-D-xylulose => ADP + 1-deoxy-D-xylulose 5-phosphate + H+ in the cytosol. 1-Deoxy-D-xylulose kinase (EC 2.7.1), encoded by xylB.
- D-Erythrose 4-phosphate + H2O + NAD+ <=> 4-Phospho-D-erythronate + 2 H+ + NADH in the cytosol. Erythrose 4-phosphate dehydrogenase (EC 1.2.1.72), encoded by epd.
- 4-Phospho-D-erythronate + NAD+ <=> H+ + NADH + 2-Oxo-3-hydroxy-4-phosphobutanoate in the cytosol. Erythronate 4-phosphate (4per) dehydrogenase (EC 1.1.1.290), encoded by pdxB.
- FAD + H+ + NADH => FADH2 + NAD+ in the cytosol. FAD reductase (EC 1.5.1.36, 1.5.1.37, 1.5.1.45), encoded by fre.
- FAD + H+ + NADPH => FADH2 + NADP+ in the cytosol. FAD reductase (EC 1.5.1.30, 1.5.1.45), encoded by cysJ and cysI.
- Hydroxymethylglutathione + NAD+ <=> S-Formylglutathione + H+ + NADH in the cytosol. Formaldehyde dehydrogenase (EC 1.1.1, 1.1.1.284), encoded by KPN_01952.
- S-Formylglutathione + H2O => Formate + Reduced glutathione + H+ in the cytosol. S-Formylglutathione hydralase (EC 3.1.2.12), encoded by yeiG.
- FADH2 + 2 Fe3+ => FAD + 2 Fe2+ + 2 H+ in the cytosol. Fe(III) reduction, encoded by fre.
- ATP + GDP => AMP + H+ + Guanosine 3',5'-bis(diphosphate) in the cytosol. GDP diphosphokinase (EC 2.7.6.5), encoded by spoT or relA.
- H2O + Guanosine 3',5'-bis(diphosphate) => GDP + Diphosphate in the cytosol. Guanosine-3',5'-bis(diphosphate) 3'-diphosphatase (EC 3.1.7.2), encoded by spoT.
- Reduced glutathione + H2O => Cys-Gly + L-Glutamate in the periplasm. Glutathione hydralase (periplasmic) (EC 3.4.19, 3.4.19.13), encoded by ggt.
- GTP + H2O => 2-Amino-4-hydroxy-6-(erythro-1,2,3-trihydroxypropyl)dihydropteridine triphosphate + Formate + H+ in the cytosol. GTP cyclohydrolase I (EC 3.5.4.16), encoded by folE.
- 2-Amino-4-hydroxy-6-(erythro-1,2,3-trihydroxypropyl)dihydropteridine triphosphate <=> Dihydromonapterin-triphosphate in the cytosol. Dihydroneopterin triphosphate 2'-epimerase (EC 5.1.99.), encoded by folX.
- 2-Amino-4-hydroxy-6-(erythro-1,2,3-trihydroxypropyl)dihydropteridine triphosphate + H2O => Dihydroneopterin monophosphate + H+ + Diphosphate in the cytosol. Dihydroneopterin triphosphate pyrophosphatase (EC 3.6.1.67), encoded by ntpA or mutT.
- GTP + 3 H2O => 2,5-Diamino-6-(ribosylamino)-4-(3H)-pyrimidinone 5'-phosphate + Formate + 2 H+ + Diphosphate in the cytosol. GTP cyclohydrolase II (25drapp) (EC 3.5.4.25), encoded by ribA.
- 2,5-Diamino-6-(ribosylamino)-4-(3H)-pyrimidinone 5'-phosphate + H2O + H+ => 5-Amino-6-(5'-phosphoribosylamino)uracil + Ammonium in the cytosol. Diaminohydroxyphosphoribosylaminopryrimidine deaminase (25drapp) (EC 3.5.4.26), encoded by ribD.
- 5-Amino-6-(5'-phosphoribosylamino)uracil + H+ + NADPH => 5-Amino-6-(5'-phosphoribitylamino)uracil + NADP+ in the cytosol. 5-amino-6-(5-phosphoribosylamino)uracil reductase (EC 1.1.1.193), encoded by ribD.
- ATP + GTP => AMP + Guanosine 3'-diphosphate 5'-triphosphate + H+ in the cytosol. GTP diphosphokinase (EC 2.7.6.5), encoded by relA.
- Guanosine 3'-diphosphate 5'-triphosphate + H2O => H+ + Phosphate + Guanosine 3',5'-bis(diphosphate) in the cytosol. Guanosine-5'-triphosphate,3'-diphosphate diphosphatase (EC 3.6.1.11, 3.6.1.40), encoded by gppA.
- 4-Methyl-5-(2-hydroxyethyl)-thiazole + ATP => 4-Methyl-5-(2-phosphoethyl)-thiazole + ADP + H+ in the cytosol. Hydroxyethylthiazole kinase (EC 2.7.1.50), encoded by thiM.
- 4-Amino-5-hydroxymethyl-2-methylpyrimidine + ATP => 4-Amino-2-methyl-5-phosphomethylpyrimidine + ADP + H+ in the cytosol. Hydroxymethylpyrimidine kinase (ATP) (EC 2.7.1.49), encoded by cysZ or thiD.
- Chorismate <=> Isochorismate in the cytosol. Isochorismate synthase (EC 5.4.4.2), encoded by menF.
- H2O + Isochorismate => 2,3-Dihydro-2,3-dihydroxybenzoate + Pyruvate in the cytosol. Isochorismatase (EC 3.3.2.1), encoded by entB.
- Chorismate => Isochorismate in the cytosol. Isochorismate synthase (EC 5.4.4.2), encoded by entC.
- 3-Methyl-2-oxobutanoate + H2O + 5,10-Methylenetetrahydrofolate => 2-Dehydropantoate + 5,6,7,8-Tetrahydrofolate in the cytosol. 3-methyl-2-oxobutanoate hydroxymethyltransferase (EC 2.1.2.11), encoded by panB.
- 2-Dehydropantoate + H+ + NADPH => NADP+ + (R)-Pantoate in the cytosol. 2-dehydropantoate 2-reductase (EC 1.1.1.169), encoded by apbA or ilvC.
- H2O + NAD+ => AMP + 2 H+ + NMN in the cytosol. NAD diphosphatase (EC 3.6.1.22, 3.6.1.9), encoded by nudC or ligA.
- ATP + H+ + NMN => NAD+ + Diphosphate in the cytosol. Nicotinamide-nucleotide adenylyltransferase (EC 2.7.7.1, 2.7.7.18), encoded by nadD or nadR.
- H2O + NMN => H+ + Nicotinamide + Alpha-D-Ribose 5-phosphate in the cytosol. NMN nucleosidase (EC 3.2.2.14), no gene assigned.
- H2O + Nicotinamide => Nicotinate + Ammonium in the cytosol. Nicotinamidase (EC 3.5.1.19), encoded by pncA.
- ATP + NAD+ => ADP + H+ + NADP+ in the cytosol. NAD kinase (EC 2.7.1.23), encoded by ppnK.
- ATP + Deamino-NAD+ + Ammonium => AMP + H+ + NAD+ + Diphosphate in the cytosol. NAD synthase (nh3) (EC 6.3.1.5, 6.3.5.1), encoded by nadE.
- ATP + Thiamin => ADP + H+ + Thiamin monophosphate in the cytosol. Thiamine kinase (EC 2.7.1.89), encoded by ycfN.